# Streptomycin biosynthesis - Listeria monocytogenes Lm60 (serotype 1/2a)
KEGG pathway lmom00521
Organism: Listeria monocytogenes Lm60 (serotype 1/2a) (Prokaryotes > Bacteria > Bacilli > Listeria)
The steps and any description are KEGG's general ones. This genome's genes are matched to them by orthology.
Class: Metabolism > Biosynthesis of other secondary metabolites

dTDP-L-Rha biosynthesis, Glc-1P => dTDP-L-Rha (module M00793, complete in this genome)
1) D-Glucose 1-phosphate => dTDP-glucose. dTTP + D-Glucose 1-phosphate <=> Diphosphate + dTDP-glucose (R02328, EC 2.7.7.24). Catalysed by glucose-1-phosphate thymidylyltransferase: IJ09_04880.
2) dTDP-glucose => dTDP-4-oxo-6-deoxy-D-glucose. dTDP-glucose <=> dTDP-4-oxo-6-deoxy-D-glucose + H2O (R06513, EC 4.2.1.46). Catalysed by dTDP-glucose 4,6-dehydratase: IJ09_04870.
3) dTDP-4-oxo-6-deoxy-D-glucose <=> dTDP-4-dehydro-beta-L-rhamnose (R06514, EC 5.1.3.13). Catalysed by dTDP-4-dehydrorhamnose 3,5-epimerase: IJ09_04875.
4) dTDP-4-dehydro-beta-L-rhamnose => dTDP-L-rhamnose. dTDP-L-rhamnose + NADP+ <=> dTDP-4-dehydro-beta-L-rhamnose + NADPH + H+ (R02777, EC 1.1.1.133). Catalysed by dTDP-4-dehydrorhamnose reductase: IJ09_04865.

Further reactions
  D-Glucose 1-phosphate <=> D-Glucose 6-phosphate (R08639, EC 5.4.2.2). Catalysed by phosphoglucomutase: IJ09_12430.
  1D-myo-Inositol 3-phosphate => myo-Inositol. 1D-myo-Inositol 3-phosphate + H2O <=> myo-Inositol + Orthophosphate (R01187, EC 3.1.3.25). Catalysed by myo-inositol-1(or 4)-monophosphatase: IJ09_04960.
  D-Glucose => D-Glucose 6-phosphate. ATP + D-Glucose <=> ADP + D-Glucose 6-phosphate (R00299, EC 2.7.1.2). Catalysed by glucokinase: IJ09_03315.

Modules complete in this genome
  dTDP-L-Rha biosynthesis, Glc-1P => dTDP-L-Rha (M00793)
